One subsystem of AGORA 1.03 Oxalobacter formigenes HOxBLS, a genome-scale metabolic model of Oxalobacter formigenes HOxBLS: 7 reactions and 3 genes.

reaction | equation | compartment | EC | gene rule | PMID
5aizc decarboxylase | 5-amino-1-(5-phospho-D-ribosyl)imidazole-4-carboxylate + H+ -> 5-amino-1-(5-phospho-D-ribosyl)imidazole + CO2 | cytosol | - | 556268.6.peg.823 | -
R06605 (unclear reaction, KEGG) | 5-Hydroxy-2-oxo-4-ureido-2,5-dihydro-1H-imidazole-5-carboxylate + H+ -> (R)-Allantoin + CO2 | cytosol | - | - | -
2-oxo-4-hydroxy-4-carboxy-5-ureidoimidazoline decarboxylase | 5-Hydroxy-2-oxo-4-ureido-2,5-dihydro-1H-imidazole-5-carboxylate + H+ -> Allantoin + CO2 | cytosol | - | - | -
RE3352C | 5-Hydroxyisourate + H2O <-> Allantoin + CO2 | cytosol | - | - | -
Guanine Deaminase | Guanine + H2O + H+ -> Ammonium + Xanthine | cytosol | 3.5.4.3 | 556268.6.peg.2740 | -
Xanthine phosphoribosyltransferase, reversible | Diphosphate + Xanthosine 5-phosphate <-> 5-Phospho-alpha-D-ribose 1-diphosphate + Xanthine | cytosol | - | 556268.6.peg.2214 | -
5-Nucleotidase (IMP) | H2O + IMP -> Inosine + phosphate | cytosol | 3.1.3.5, 3.1.3.99 | - | -

Genes: 556268.6.peg.823, 556268.6.peg.2740, 556268.6.peg.2214

Subsystem: Purine catabolism